Cardiolipin Biosynthesis CL(13:0/23:0/24:0/i-24:0) (SMP0270378)

Organism: Mus musculus
Category: Metabolite Pathway / Metabolic

Summary
Cardiolipin (CL) is an important component of the inner mitochondrial membrane where it constitutes about 20% of the total lipid composition. It is essential for the optimal function of numerous enzymes that are involved in mitochondrial energy metabolism (Wikipedia). Cardiolipin biosynthesis occurs mainly in the mitochondria, but there also exists an alternative synthesis route for CDP-diacylglycerol that takes place in the endoplasmic reticulum. This second route may supplement this pathway. All membrane-localized enzymes are coloured dark green in the image. First, dihydroxyacetone phosphate (or glycerone phosphate) from glycolysis is used by the cytosolic enzyme glycerol-3-phosphate dehydrogenase [NAD(+)] to synthesize sn-glycerol 3-phosphate. Second, the mitochondrial outer membrane enzyme glycerol-3-phosphate acyltransferase esterifies an acyl-group to the sn-1 position of sn-glycerol 3-phosphate to form 1-acyl-sn-glycerol 3-phosphate (lysophosphatidic acid or LPA). Third, the enzyme 1-acyl-sn-glycerol-3-phosphate acyltransferase converts LPA into phosphatidic acid (PA or 1,2-diacyl-sn-glycerol 3-phosphate) by esterifying an acyl-group to the sn-2 position of the glycerol backbone. PA is then transferred to the inner mitochondrial membrane to continue cardiolipin synthesis. Fourth, magnesium-dependent phosphatidate cytidylyltransferase catalyzes the conversion of PA into CDP-diacylglycerol. Fifth, CDP-diacylglycerol--glycerol-3-phosphate 3-phosphatidyltransferase synthesizes phosphatidylglycerophosphate (PGP). Sixth, phosphatidylglycerophosphatase and protein-tyrosine phosphatase dephosphorylates PGP to form phosphatidylglycerol (PG). Last, cardiolipin synthase catalyzes the synthesis of cardiolipin by transferring a phosphatidyl group from a second CDP-diacylglycerol to PG. It requires a divalent metal cation cofactor.

References
PMID 3027100, PMID 3755721, PMID 3015943, PMID 1721057, PMID 16682971, PMID 16141072